Biosynthesis of secondary metabolites - Leminorella richardii (part 1 of 3)
KEGG pathway lri01110
Organism: Leminorella richardii (Prokaryotes > Bacteria > Enterobacteria > Leminorella)
Derived from the reference map by orthology, which does not show that the pathway is active here.
Class: Pathway map

## Valine/isoleucine biosynthesis, pyruvate => valine / 2-oxobutanoate => isoleucine (module M00019, complete in this genome)
1) Pyruvate <=> (S)-2-Acetolactate. (S)-2-Acetolactate + CO2 <=> 2 Pyruvate (R00226, EC 2.2.1.6). Catalysed by acetolactate synthase I/II/III large subunit: ilvB (NCTC12151_01792), ilvI (NCTC12151_02624), ilvG (NCTC12151_03609); acetolactate synthase I/III small subunit: ilvN (NCTC12151_01791), ilvH (NCTC12151_02623); acetolactate synthase II small subunit: ilvM (NCTC12151_03608).
2) (S)-2-Acetolactate <=> 3-Hydroxy-3-methyl-2-oxobutanoic acid (R05071, EC 1.1.1.86). Catalysed by ketol-acid reductoisomerase: ilvC (NCTC12151_03602).
3) 3-Hydroxy-3-methyl-2-oxobutanoic acid <=> (R)-2,3-Dihydroxy-3-methylbutanoate. (R)-2,3-Dihydroxy-3-methylbutanoate + NADP+ <=> 3-Hydroxy-3-methyl-2-oxobutanoic acid + NADPH + H+ (R04440, EC 1.1.1.86). Catalysed by ketol-acid reductoisomerase: ilvC.
Alternative to steps 2-3: (S)-2-Acetolactate => (R)-2,3-Dihydroxy-3-methylbutanoate. (R)-2,3-Dihydroxy-3-methylbutanoate + NADP+ <=> (S)-2-Acetolactate + NADPH + H+ (R04439, EC 1.1.1.86). Catalysed by ketol-acid reductoisomerase: ilvC.
4) (R)-2,3-Dihydroxy-3-methylbutanoate <=> 3-Methyl-2-oxobutanoic acid. (R)-2,3-Dihydroxy-3-methylbutanoate <=> 3-Methyl-2-oxobutanoic acid + H2O (R04441, EC 4.2.1.9). Catalysed by dihydroxy-acid dehydratase: ilvD_1 (NCTC12151_02134), ilvD_3 (NCTC12151_03606).
5) 3-Methyl-2-oxobutanoic acid <=> L-Valine. L-Valine + 2-Oxoglutarate <=> 3-Methyl-2-oxobutanoic acid + L-Glutamate (R01214, EC 2.6.1.42). Catalysed by branched-chain amino acid aminotransferase: ilvE (NCTC12151_03607).
6) New starting compound: 2-Oxobutanoate <=> (S)-2-Aceto-2-hydroxybutanoate. Pyruvate + 2-Oxobutanoate <=> (S)-2-Aceto-2-hydroxybutanoate + CO2 (R08648, EC 2.2.1.6). Catalysed by acetolactate synthase I/II/III large subunit: ilvB, ilvI, ilvG; acetolactate synthase I/III small subunit: ilvN, ilvH; acetolactate synthase II small subunit: ilvM.
7) (S)-2-Aceto-2-hydroxybutanoate <=> (R)-3-Hydroxy-3-methyl-2-oxopentanoate (R05069, EC 1.1.1.86). Catalysed by ketol-acid reductoisomerase: ilvC.
8) (R)-3-Hydroxy-3-methyl-2-oxopentanoate <=> (R)-2,3-Dihydroxy-3-methylpentanoate. (R)-2,3-Dihydroxy-3-methylpentanoate + NADP+ <=> (R)-3-Hydroxy-3-methyl-2-oxopentanoate + NADPH + H+ (R05068, EC 1.1.1.86). Catalysed by ketol-acid reductoisomerase: ilvC.
9) (R)-2,3-Dihydroxy-3-methylpentanoate <=> (S)-3-Methyl-2-oxopentanoic acid. (R)-2,3-Dihydroxy-3-methylpentanoate <=> (S)-3-Methyl-2-oxopentanoic acid + H2O (R05070, EC 4.2.1.9). Catalysed by dihydroxy-acid dehydratase: ilvD_1, ilvD_3.
10) (S)-3-Methyl-2-oxopentanoic acid <=> L-Isoleucine. L-Isoleucine + 2-Oxoglutarate <=> (S)-3-Methyl-2-oxopentanoic acid + L-Glutamate (R02199, EC 2.6.1.42). Catalysed by branched-chain amino acid aminotransferase: ilvE.

## Histidine biosynthesis, PRPP => histidine (module M00026, complete in this genome)
1) 5-Phospho-alpha-D-ribose 1-diphosphate <=> 1-(5-Phospho-D-ribosyl)-ATP. 1-(5-Phospho-D-ribosyl)-ATP + Diphosphate <=> ATP + 5-Phospho-alpha-D-ribose 1-diphosphate (R01071, EC 2.4.2.17). Catalysed by ATP phosphoribosyltransferase: hisG (NCTC12151_01571).
2) 1-(5-Phospho-D-ribosyl)-ATP <=> Phosphoribosyl-AMP. 1-(5-Phospho-D-ribosyl)-ATP + H2O <=> Phosphoribosyl-AMP + Diphosphate (R04035, EC 3.6.1.31). Catalysed by phosphoribosyl-AMP cyclohydrolase / phosphoribosyl-ATP pyrophosphohydrolase: hisE (NCTC12151_01564).
3) Phosphoribosyl-AMP <=> 5-(5-Phospho-D-ribosylaminoformimino)-1-(5-phosphoribosyl)-imidazole-4-carboxamide. Phosphoribosyl-AMP + H2O <=> 5-(5-Phospho-D-ribosylaminoformimino)-1-(5-phosphoribosyl)-imidazole-4-carboxamide (R04037, EC 3.5.4.19). Catalysed by phosphoribosyl-AMP cyclohydrolase / phosphoribosyl-ATP pyrophosphohydrolase: hisE.
4) 5-(5-Phospho-D-ribosylaminoformimino)-1-(5-phosphoribosyl)-imidazole-4-carboxamide <=> N-(5'-Phospho-D-1'-ribulosylformimino)-5-amino-1-(5''-phospho-D-ribosyl)-4-imidazolecarboxamide (R04640, EC 5.3.1.16). Catalysed by phosphoribosylformimino-5-aminoimidazole carboxamide ribotide isomerase: hisA (NCTC12151_01566).
5) N-(5'-Phospho-D-1'-ribulosylformimino)-5-amino-1-(5''-phospho-D-ribosyl)-4-imidazolecarboxamide <=> D-erythro-1-(Imidazol-4-yl)glycerol 3-phosphate. N-(5'-Phospho-D-1'-ribulosylformimino)-5-amino-1-(5''-phospho-D-ribosyl)-4-imidazolecarboxamide + L-Glutamine <=> D-erythro-1-(Imidazol-4-yl)glycerol 3-phosphate + 1-(5'-Phosphoribosyl)-5-amino-4-imidazolecarboxamide + L-Glutamate (R04558, EC 4.3.2.10). Catalysed by imidazole glycerol-phosphate synthase subunit HisF: hisF (NCTC12151_01565); imidazole glycerol-phosphate synthase subunit HisH: hisH (NCTC12151_01567).
6) D-erythro-1-(Imidazol-4-yl)glycerol 3-phosphate <=> 3-(Imidazol-4-yl)-2-oxopropyl phosphate. D-erythro-1-(Imidazol-4-yl)glycerol 3-phosphate <=> 3-(Imidazol-4-yl)-2-oxopropyl phosphate + H2O (R03457, EC 4.2.1.19). Catalysed by imidazoleglycerol-phosphate dehydratase / histidinol-phosphatase: hisB (NCTC12151_01568).
7) 3-(Imidazol-4-yl)-2-oxopropyl phosphate <=> L-Histidinol phosphate. L-Histidinol phosphate + 2-Oxoglutarate <=> 3-(Imidazol-4-yl)-2-oxopropyl phosphate + L-Glutamate (R03243, EC 2.6.1.9). Catalysed by histidinol-phosphate aminotransferase: hisC2 (NCTC12151_01072), hisC (NCTC12151_01569).
8) L-Histidinol phosphate <=> L-Histidinol. L-Histidinol phosphate + H2O <=> L-Histidinol + Orthophosphate (R03013, EC 3.1.3.15). Catalysed by imidazoleglycerol-phosphate dehydratase / histidinol-phosphatase: hisB.
9) L-Histidinol <=> L-Histidinal. L-Histidinol + NAD+ <=> L-Histidinal + NADH + H+ (R03012, EC 1.1.1.23). Catalysed by histidinol dehydrogenase: hisD (NCTC12151_01570).
10) L-Histidinal <=> L-Histidine. L-Histidinal + H2O + NAD+ <=> L-Histidine + NADH + H+ (R01163, EC 1.1.1.23). Catalysed by histidinol dehydrogenase: hisD.

## Heme biosynthesis, plants and bacteria, glutamate => heme (module M00121, complete in this genome)
1) L-Glutamate <=> L-Glutamyl-tRNA(Glu). tRNA(Glu) + L-Glutamate + ATP <=> L-Glutamyl-tRNA(Glu) + Diphosphate + AMP (R05578, EC 6.1.1.17). Catalysed by glutamyl-tRNA synthetase: gltX (NCTC12151_01044).
2) L-Glutamyl-tRNA(Glu) <=> (S)-4-Amino-5-oxopentanoate. L-Glutamyl-tRNA(Glu) + NADPH + H+ <=> (S)-4-Amino-5-oxopentanoate + tRNA(Glu) + NADP+ (R04109, EC 1.2.1.70). Catalysed by glutamyl-tRNA reductase: hemA (NCTC12151_02040).
3) (S)-4-Amino-5-oxopentanoate <=> 5-Aminolevulinate. 5-Aminolevulinate <=> (S)-4-Amino-5-oxopentanoate (R02272, EC 5.4.3.8). Catalysed by glutamate-1-semialdehyde 2,1-aminomutase: hemL (NCTC12151_02576).
4) 5-Aminolevulinate <=> Porphobilinogen. 2 5-Aminolevulinate <=> Porphobilinogen + 2 H2O (R00036, EC 4.2.1.24). Catalysed by porphobilinogen synthase: hemB (NCTC12151_00200).
5) Porphobilinogen <=> Hydroxymethylbilane. 4 Porphobilinogen + H2O <=> Hydroxymethylbilane + 4 Ammonia (R00084, EC 2.5.1.61). Catalysed by hydroxymethylbilane synthase: hemC (NCTC12151_03570).
6) Hydroxymethylbilane <=> Uroporphyrinogen III. Hydroxymethylbilane <=> Uroporphyrinogen III + H2O (R03165, EC 4.2.1.75). Catalysed by uroporphyrinogen-III synthase: NCTC12151_03571.
7) Uroporphyrinogen III <=> Coproporphyrinogen III. Uroporphyrinogen III <=> Coproporphyrinogen III + 4 CO2 (R03197, EC 4.1.1.37). Catalysed by uroporphyrinogen decarboxylase: hemE (NCTC12151_00415).
8) Coproporphyrinogen III <=> Protoporphyrinogen IX. Coproporphyrinogen III + 2 S-Adenosyl-L-methionine <=> Protoporphyrinogen IX + 2 CO2 + 2 L-Methionine + 2 5'-Deoxyadenosine (R06895, EC 1.3.98.3). Catalysed by oxygen-independent coproporphyrinogen III oxidase: hemN_1 (NCTC12151_00038).
9) Protoporphyrinogen IX <=> Protoporphyrin. Protoporphyrinogen IX + 3 Quinone <=> Protoporphyrin + 3 Hydroquinone (R09489, EC 1.3.5.3). Catalysed by menaquinone-dependent protoporphyrinogen oxidase: hemG (NCTC12151_03540).
10) Protoporphyrin <=> Heme. Protoporphyrin + Fe2+ <=> Heme + 2 H+ (R00310, EC 4.98.1.1). Catalysed by protoporphyrin/coproporphyrin ferrochelatase: hemH (NCTC12151_01196).

## Riboflavin biosynthesis, plants and bacteria, GTP => riboflavin/FMN/FAD (module M00125, complete in this genome)
1) GTP <=> 2,5-Diamino-6-(5-phospho-D-ribosylamino)pyrimidin-4(3H)-one. GTP + 4 H2O <=> Formate + 2,5-Diamino-6-(5-phospho-D-ribosylamino)pyrimidin-4(3H)-one + 2 Orthophosphate (R00425, EC 3.5.4.25). Catalysed by GTP cyclohydrolase II: ribA (NCTC12151_01672).
2) 2,5-Diamino-6-(5-phospho-D-ribosylamino)pyrimidin-4(3H)-one <=> 5-Amino-6-(5'-phosphoribosylamino)uracil. 2,5-Diamino-6-(5-phospho-D-ribosylamino)pyrimidin-4(3H)-one + H2O <=> 5-Amino-6-(5'-phosphoribosylamino)uracil + Ammonia (R03459, EC 3.5.4.26). Catalysed by diaminohydroxyphosphoribosylaminopyrimidine deaminase / 5-amino-6-(5-phosphoribosylamino)uracil reductase: ribD (NCTC12151_02365).
3) 5-Amino-6-(5'-phosphoribosylamino)uracil <=> 5-Amino-6-(5'-phospho-D-ribitylamino)uracil. 5-Amino-6-(5'-phospho-D-ribitylamino)uracil + NADP+ <=> 5-Amino-6-(5'-phosphoribosylamino)uracil + NADPH + H+ (R03458, EC 1.1.1.193). Catalysed by diaminohydroxyphosphoribosylaminopyrimidine deaminase / 5-amino-6-(5-phosphoribosylamino)uracil reductase: ribD.
4) 5-Amino-6-(5'-phospho-D-ribitylamino)uracil <=> 5-Amino-6-(1-D-ribitylamino)uracil. 5-Amino-6-(5'-phospho-D-ribitylamino)uracil + H2O <=> 5-Amino-6-(1-D-ribitylamino)uracil + Orthophosphate (R07280, EC 3.1.3.104). Catalysed by FMN hydrolase / 5-amino-6-(5-phospho-D-ribitylamino)uracil phosphatase: yfnB (NCTC12151_03561).
5) New starting compound: D-Ribulose 5-phosphate <=> L-3,4-Dihydroxybutan-2-one 4-phosphate. D-Ribulose 5-phosphate <=> L-3,4-Dihydroxybutan-2-one 4-phosphate + Formate (R07281, EC 4.1.99.12). Catalysed by 3,4-dihydroxy 2-butanone 4-phosphate synthase: ribB (NCTC12151_02767).
6) 5-Amino-6-(1-D-ribitylamino)uracil + L-3,4-Dihydroxybutan-2-one 4-phosphate <=> 6,7-Dimethyl-8-(D-ribityl)lumazine. 5-Amino-6-(1-D-ribitylamino)uracil + L-3,4-Dihydroxybutan-2-one 4-phosphate <=> 6,7-Dimethyl-8-(D-ribityl)lumazine + 2 H2O + Orthophosphate (R04457, EC 2.5.1.78). Catalysed by 6,7-dimethyl-8-ribityllumazine synthase: ribH (NCTC12151_02364).
7) 6,7-Dimethyl-8-(D-ribityl)lumazine <=> Riboflavin. 2 6,7-Dimethyl-8-(D-ribityl)lumazine <=> Riboflavin + 5-Amino-6-(1-D-ribitylamino)uracil (R00066, EC 2.5.1.9). Catalysed by riboflavin synthase: ribE (NCTC12151_01856).
8) Riboflavin <=> FMN. ATP + Riboflavin <=> ADP + FMN (R00549, EC 2.7.1.26). Catalysed by riboflavin kinase / FMN adenylyltransferase: ribF (NCTC12151_02662).
9) FMN <=> FAD. ATP + FMN <=> Diphosphate + FAD (R00161, EC 2.7.7.2). Catalysed by riboflavin kinase / FMN adenylyltransferase: ribF.

## Menaquinone biosynthesis, chorismate (+ polyprenyl-PP) => menaquinol (module M00116, complete in this genome)
1) Chorismate <=> Isochorismate (R01717, EC 5.4.4.2). Catalysed by menaquinone-specific isochorismate synthase: menF (NCTC12151_01265).
2) Isochorismate <=> 2-Succinyl-5-enolpyruvyl-6-hydroxy-3-cyclohexene-1-carboxylate. Isochorismate + 2-Oxoglutarate <=> 2-Succinyl-5-enolpyruvyl-6-hydroxy-3-cyclohexene-1-carboxylate + CO2 (R08165, EC 2.2.1.9). Catalysed by 2-succinyl-5-enolpyruvyl-6-hydroxy-3-cyclohexene-1-carboxylate synthase: menD (NCTC12151_01275).
3) 2-Succinyl-5-enolpyruvyl-6-hydroxy-3-cyclohexene-1-carboxylate <=> (1R,6R)-6-Hydroxy-2-succinylcyclohexa-2,4-diene-1-carboxylate. 2-Succinyl-5-enolpyruvyl-6-hydroxy-3-cyclohexene-1-carboxylate <=> (1R,6R)-6-Hydroxy-2-succinylcyclohexa-2,4-diene-1-carboxylate + Pyruvate (R08166, EC 4.2.99.20). Catalysed by 2-succinyl-6-hydroxy-2,4-cyclohexadiene-1-carboxylate synthase: menH (NCTC12151_01276).
4) (1R,6R)-6-Hydroxy-2-succinylcyclohexa-2,4-diene-1-carboxylate <=> 2-Succinylbenzoate. 2-Succinylbenzoate + H2O <=> (1R,6R)-6-Hydroxy-2-succinylcyclohexa-2,4-diene-1-carboxylate (R04031, EC 4.2.1.113). Catalysed by o-succinylbenzoate synthase: menC (NCTC12151_01278).
5) 2-Succinylbenzoate <=> 2-Succinylbenzoyl-CoA. ATP + 2-Succinylbenzoate + CoA <=> AMP + Diphosphate + 2-Succinylbenzoyl-CoA (R04030, EC 6.2.1.26). Catalysed by o-succinylbenzoate---CoA ligase: menE_1 (NCTC12151_01279).
6) 2-Succinylbenzoyl-CoA <=> 1,4-Dihydroxy-2-naphthoyl-CoA. 2-Succinylbenzoyl-CoA <=> 1,4-Dihydroxy-2-naphthoyl-CoA + H2O (R07263, EC 4.1.3.36). Catalysed by naphthoate synthase: menB (NCTC12151_01277).
7) 1,4-Dihydroxy-2-naphthoyl-CoA <=> 1,4-Dihydroxy-2-naphthoate. 1,4-Dihydroxy-2-naphthoyl-CoA + H2O <=> 1,4-Dihydroxy-2-naphthoate + CoA (R07262, EC 3.1.2.28). Catalysed by 1,4-dihydroxy-2-naphthoyl-CoA hydrolase: ydiI (NCTC12151_01725).
8) 1,4-Dihydroxy-2-naphthoate + all-trans-Polyprenyl diphosphate <=> Demethylmenaquinol. all-trans-Polyprenyl diphosphate + 1,4-Dihydroxy-2-naphthoate <=> Demethylmenaquinol + Diphosphate + CO2 (R10757, EC 2.5.1.74). Catalysed by 1,4-dihydroxy-2-naphthoate polyprenyltransferase: menA (NCTC12151_00100).
9) Demethylmenaquinol <=> Menaquinol. Demethylmenaquinol + S-Adenosyl-L-methionine <=> Menaquinol + S-Adenosyl-L-homocysteine (R09736, EC 2.1.1.163). Catalysed by demethylmenaquinone methyltransferase / 2-methoxy-6-polyprenyl-1,4-benzoquinol methylase: ubiE (NCTC12151_00193).

## Ubiquinone biosynthesis, prokaryotes, chorismate (+ polyprenyl-PP) => ubiquinol (module M00117, complete in this genome)
1) Chorismate <=> 4-Hydroxybenzoate. 4-Hydroxybenzoate + Pyruvate <=> Chorismate (R01302, EC 4.1.3.40). Catalysed by chorismate lyase: ubiC (NCTC12151_00437).
2) 4-Hydroxybenzoate + all-trans-Polyprenyl diphosphate <=> 4-Hydroxy-3-polyprenylbenzoate. all-trans-Polyprenyl diphosphate + 4-Hydroxybenzoate <=> 4-Hydroxy-3-polyprenylbenzoate + Diphosphate (R05000, EC 2.5.1.39). Catalysed by 4-hydroxybenzoate polyprenyltransferase: ubiA (NCTC12151_00438).
3) 4-Hydroxy-3-polyprenylbenzoate <=> 2-Polyprenylphenol. 2-Polyprenylphenol + CO2 <=> 4-Hydroxy-3-polyprenylbenzoate (R04985, EC 4.1.1.98). Catalysed by 4-hydroxy-3-polyprenylbenzoate decarboxylase: ubiD (NCTC12151_00203); flavin prenyltransferase: pad1_1 (NCTC12151_02319), pad1_2 (NCTC12151_03672).
4) 2-Polyprenylphenol <=> 2-Polyprenyl-6-hydroxyphenol. 2-Polyprenylphenol + NADPH + H+ + Oxygen <=> 2-Polyprenyl-6-hydroxyphenol + NADP+ + H2O (R08768, EC 1.14.13.240). Catalysed by 2-polyprenylphenol 6-hydroxylase: ubiF_1 (NCTC12151_00554).
5) 2-Polyprenyl-6-hydroxyphenol <=> 2-Polyprenyl-6-methoxyphenol. 2-Polyprenyl-6-hydroxyphenol + S-Adenosyl-L-methionine <=> 2-Polyprenyl-6-methoxyphenol + S-Adenosyl-L-homocysteine (R08769, EC 2.1.1.222). Catalysed by 2-polyprenyl-6-hydroxyphenyl methylase / 3-demethylubiquinone-9 3-methyltransferase: ubiG_1 (NCTC12151_01296).
6) 2-Polyprenyl-6-methoxyphenol <=> 2-Methoxy-6-all-trans-polyprenyl-1,4-benzoquinol. 2-Polyprenyl-6-methoxyphenol + Oxygen <=> 2-Methoxy-6-all-trans-polyprenyl-1,4-benzoquinol + H2O (R12658, EC 1.14.13.-). Catalysed by 2-octaprenyl-6-methoxyphenol hydroxylase: ubiH (NCTC12151_00553).
7) 2-Methoxy-6-all-trans-polyprenyl-1,4-benzoquinol <=> 5-Methoxy-2-methyl-3-(all-trans-polyprenyl)benzene-1,4-diol. S-Adenosyl-L-methionine + 2-Methoxy-6-all-trans-polyprenyl-1,4-benzoquinol <=> S-Adenosyl-L-homocysteine + 5-Methoxy-2-methyl-3-(all-trans-polyprenyl)benzene-1,4-diol (R09737, EC 2.1.1.201). Catalysed by demethylmenaquinone methyltransferase / 2-methoxy-6-polyprenyl-1,4-benzoquinol methylase: ubiE.
8) 5-Methoxy-2-methyl-3-(all-trans-polyprenyl)benzene-1,4-diol <=> 3-Demethylubiquinol. 5-Methoxy-2-methyl-3-(all-trans-polyprenyl)benzene-1,4-diol + Reduced acceptor + Oxygen <=> 3-Demethylubiquinol + Acceptor + H2O (R12067, EC 1.14.99.60). Catalysed by 3-demethoxyubiquinol 3-hydroxylase: ubiF_2 (NCTC12151_02230).
9) 3-Demethylubiquinol <=> Ubiquinol. S-Adenosyl-L-methionine + 3-Demethylubiquinol <=> S-Adenosyl-L-homocysteine + Ubiquinol (R12657, EC 2.1.1.64). Catalysed by 2-polyprenyl-6-hydroxyphenyl methylase / 3-demethylubiquinone-9 3-methyltransferase: ubiG_1.

## Siroheme biosynthesis, glutamyl-tRNA => siroheme (module M00846, complete in this genome)
1) L-Glutamyl-tRNA(Glu) <=> (S)-4-Amino-5-oxopentanoate. Reaction R04109 (hemA), as in step 2 of module M00121.
2) (S)-4-Amino-5-oxopentanoate <=> 5-Aminolevulinate. Reaction R02272 (hemL), as in step 3 of module M00121.
3) 5-Aminolevulinate <=> Porphobilinogen. Reaction R00036 (hemB), as in step 4 of module M00121.
4) Porphobilinogen <=> Hydroxymethylbilane. Reaction R00084 (hemC), as in step 5 of module M00121.
5) Hydroxymethylbilane <=> Uroporphyrinogen III. Reaction R03165 (NCTC12151_03571), as in step 6 of module M00121.
6) Uroporphyrinogen III <=> Precorrin 2. 2 S-Adenosyl-L-methionine + Uroporphyrinogen III <=> 2 S-Adenosyl-L-homocysteine + Precorrin 2 (R03194, EC 2.1.1.107). Catalysed by uroporphyrin-III C-methyltransferase / precorrin-2 dehydrogenase / sirohydrochlorin ferrochelatase: cysG (NCTC12151_01222); uroporphyrin-III C-methyltransferase: hemX (NCTC12151_03572).
7) Precorrin 2 <=> Sirohydrochlorin. Precorrin 2 + NAD+ <=> Sirohydrochlorin + NADH + H+ (R03947, EC 1.3.1.76). Catalysed by uroporphyrin-III C-methyltransferase / precorrin-2 dehydrogenase / sirohydrochlorin ferrochelatase: cysG.
8) Sirohydrochlorin <=> Siroheme. Siroheme + 2 H+ <=> Fe2+ + Sirohydrochlorin (R02864, EC 4.99.1.4). Catalysed by uroporphyrin-III C-methyltransferase / precorrin-2 dehydrogenase / sirohydrochlorin ferrochelatase: cysG.

## Ubiquinone biosynthesis, O2-independent, prokaryotes, chorismate (+ polyprenyl-PP) => ubiquinol (module M00989, complete in this genome)
1) Chorismate <=> 4-Hydroxybenzoate. Reaction R01302 (ubiC), as in step 1 of module M00117.
2) 4-Hydroxybenzoate + all-trans-Polyprenyl diphosphate <=> 4-Hydroxy-3-polyprenylbenzoate. Reaction R05000 (ubiA), as in step 2 of module M00117.
3) 4-Hydroxy-3-polyprenylbenzoate <=> 2-Polyprenylphenol. Reaction R04985 (ubiD, pad1_1, pad1_2), as in step 3 of module M00117.
4) 2-Polyprenylphenol <=> 2-Polyprenyl-6-hydroxyphenol. 2-Polyprenylphenol + Prephenate + Acceptor <=> 2-Polyprenyl-6-hydroxyphenol + Phenylpyruvate + CO2 + Reduced acceptor (R13439, EC 1.97.1.15). Catalysed by 2-(all-trans-polyprenyl)phenol 6-hydroxylase (prephenate) UbiU: yhbU_3 (NCTC12151_02984); 2-(all-trans-polyprenyl)phenol 6-hydroxylase (prephenate) UbiV: NCTC12151_02985.
5) 2-Polyprenyl-6-hydroxyphenol <=> 2-Polyprenyl-6-methoxyphenol. Reaction R08769 (ubiG_1), as in step 5 of module M00117.
6) 2-Polyprenyl-6-methoxyphenol <=> 2-Methoxy-6-all-trans-polyprenyl-1,4-benzoquinol. 2-Polyprenyl-6-methoxyphenol + Prephenate + Acceptor <=> 2-Methoxy-6-all-trans-polyprenyl-1,4-benzoquinol + Phenylpyruvate + CO2 + Reduced acceptor (R13440, EC 1.97.1.15). Catalysed by 2-(all-trans-polyprenyl)phenol 6-hydroxylase (prephenate) UbiU: yhbU_3; 2-(all-trans-polyprenyl)phenol 6-hydroxylase (prephenate) UbiV: NCTC12151_02985.
7) 2-Methoxy-6-all-trans-polyprenyl-1,4-benzoquinol <=> 5-Methoxy-2-methyl-3-(all-trans-polyprenyl)benzene-1,4-diol. Reaction R09737 (ubiE), as in step 7 of module M00117.
8) 5-Methoxy-2-methyl-3-(all-trans-polyprenyl)benzene-1,4-diol <=> 3-Demethylubiquinol. 5-Methoxy-2-methyl-3-(all-trans-polyprenyl)benzene-1,4-diol + Prephenate + Acceptor <=> 3-Demethylubiquinol + Phenylpyruvate + CO2 + Reduced acceptor (R13441, EC 1.97.1.15). Catalysed by 2-(all-trans-polyprenyl)phenol 6-hydroxylase (prephenate) UbiU: yhbU_3; 2-(all-trans-polyprenyl)phenol 6-hydroxylase (prephenate) UbiV: NCTC12151_02985.
9) 3-Demethylubiquinol <=> Ubiquinol. Reaction R12657 (ubiG_1), as in step 9 of module M00117.

## Shikimate pathway, phosphoenolpyruvate + erythrose-4P => chorismate (module M00022, complete in this genome)
1) Phosphoenolpyruvate + D-Erythrose 4-phosphate <=> 2-Dehydro-3-deoxy-D-arabino-heptonate 7-phosphate. Phosphoenolpyruvate + D-Erythrose 4-phosphate + H2O <=> 2-Dehydro-3-deoxy-D-arabino-heptonate 7-phosphate + Orthophosphate (R01826, EC 2.5.1.54). Catalysed by 3-deoxy-7-phosphoheptulonate synthase: aroF (NCTC12151_00922), aroG_1 (NCTC12151_01720), aroG_2 (NCTC12151_02168).
2) 2-Dehydro-3-deoxy-D-arabino-heptonate 7-phosphate <=> 3-Dehydroquinate. 2-Dehydro-3-deoxy-D-arabino-heptonate 7-phosphate <=> 3-Dehydroquinate + Orthophosphate (R03083, EC 4.2.3.4). Catalysed by 3-dehydroquinate synthase: aroB (NCTC12151_00268).
3) 3-Dehydroquinate <=> 3-Dehydroshikimate. 3-Dehydroquinate <=> 3-Dehydroshikimate + H2O (R03084, EC 4.2.1.10). Catalysed by 3-dehydroquinate dehydratase II: aroQ (NCTC12151_02961).
4) 3-Dehydroshikimate <=> Shikimate. Shikimate + NADP+ <=> 3-Dehydroshikimate + NADPH + H+ (R02413, EC 1.1.1.25). Catalysed by shikimate dehydrogenase: aroE (NCTC12151_00397).
5) Shikimate <=> Shikimate 3-phosphate. ATP + Shikimate <=> ADP + Shikimate 3-phosphate (R02412, EC 2.7.1.71). Catalysed by shikimate kinase: aroK (NCTC12151_00267).
6) Shikimate 3-phosphate <=> 5-O-(1-Carboxyvinyl)-3-phosphoshikimate. Phosphoenolpyruvate + Shikimate 3-phosphate <=> Orthophosphate + 5-O-(1-Carboxyvinyl)-3-phosphoshikimate (R03460, EC 2.5.1.19). Catalysed by 3-phosphoshikimate 1-carboxyvinyltransferase: aroA (NCTC12151_01420).
7) 5-O-(1-Carboxyvinyl)-3-phosphoshikimate <=> Chorismate. 5-O-(1-Carboxyvinyl)-3-phosphoshikimate <=> Chorismate + Orthophosphate (R01714, EC 4.2.3.5). Catalysed by chorismate synthase: aroC (NCTC12151_01155).

## Tryptophan biosynthesis, chorismate => tryptophan (module M00023, complete in this genome)
1) Chorismate <=> Anthranilate. Chorismate + Ammonia <=> Anthranilate + Pyruvate + H2O (R00985, EC 4.1.3.27). Catalysed by anthranilate synthase component I: trpE (NCTC12151_01933); anthranilate synthase component II: trpG (NCTC12151_01934). Alternatively: Chorismate + L-Glutamine <=> Anthranilate + Pyruvate + L-Glutamate (R00986, EC 4.1.3.27). Catalysed by anthranilate synthase component I: trpE; anthranilate synthase component II: trpG.
2) Anthranilate <=> N-(5-Phospho-D-ribosyl)anthranilate. N-(5-Phospho-D-ribosyl)anthranilate + Diphosphate <=> Anthranilate + 5-Phospho-alpha-D-ribose 1-diphosphate (R01073, EC 2.4.2.18). Catalysed by anthranilate phosphoribosyltransferase: trpD (NCTC12151_01936).
3) N-(5-Phospho-D-ribosyl)anthranilate <=> 1-(2-Carboxyphenylamino)-1-deoxy-D-ribulose 5-phosphate (R03509, EC 5.3.1.24). Catalysed by indole-3-glycerol phosphate synthase / phosphoribosylanthranilate isomerase: trpC (NCTC12151_01937).
4) 1-(2-Carboxyphenylamino)-1-deoxy-D-ribulose 5-phosphate <=> Indoleglycerol phosphate. 1-(2-Carboxyphenylamino)-1-deoxy-D-ribulose 5-phosphate <=> Indoleglycerol phosphate + CO2 + H2O (R03508, EC 4.1.1.48). Catalysed by indole-3-glycerol phosphate synthase / phosphoribosylanthranilate isomerase: trpC.
5) Indoleglycerol phosphate <=> L-Tryptophan. L-Serine + Indoleglycerol phosphate <=> L-Tryptophan + D-Glyceraldehyde 3-phosphate + H2O (R02722, EC 4.2.1.20). Catalysed by tryptophan synthase alpha chain: trpA (NCTC12151_01939); tryptophan synthase beta chain: trpB (NCTC12151_01938).

## Threonine biosynthesis, aspartate => homoserine => threonine (module M00018, complete in this genome)
1) L-Aspartate <=> 4-Phospho-L-aspartate. ATP + L-Aspartate <=> ADP + 4-Phospho-L-aspartate (R00480, EC 2.7.2.4). Catalysed by aspartate kinase: lysC (NCTC12151_00430); bifunctional aspartokinase / homoserine dehydrogenase 1: thrA (NCTC12151_02686); bifunctional aspartokinase / homoserine dehydrogenase 2: metL (NCTC12151_00109).
2) 4-Phospho-L-aspartate <=> L-Aspartate 4-semialdehyde. L-Aspartate 4-semialdehyde + Orthophosphate + NADP+ <=> 4-Phospho-L-aspartate + NADPH + H+ (R02291, EC 1.2.1.11). Catalysed by aspartate-semialdehyde dehydrogenase: asd (NCTC12151_00206).
3) L-Aspartate 4-semialdehyde <=> L-Homoserine. L-Homoserine + NAD+ <=> L-Aspartate 4-semialdehyde + NADH + H+ (R01773, EC 1.1.1.3). Catalysed by bifunctional aspartokinase / homoserine dehydrogenase 1: thrA; bifunctional aspartokinase / homoserine dehydrogenase 2: metL. Alternatively: L-Homoserine + NADP+ <=> L-Aspartate 4-semialdehyde + NADPH + H+ (R01775, EC 1.1.1.3). Catalysed by bifunctional aspartokinase / homoserine dehydrogenase 1: thrA; bifunctional aspartokinase / homoserine dehydrogenase 2: metL.
4) L-Homoserine <=> O-Phospho-L-homoserine. ATP + L-Homoserine <=> ADP + O-Phospho-L-homoserine (R01771, EC 2.7.1.39). Catalysed by homoserine kinase: thrB (NCTC12151_02685).
5) O-Phospho-L-homoserine <=> L-Threonine. O-Phospho-L-homoserine + H2O <=> L-Threonine + Orthophosphate (R01466, EC 4.2.3.1). Catalysed by threonine synthase: thrC_1 (NCTC12151_02684), thrC_2 (NCTC12151_03098).

## Leucine biosynthesis, 2-oxoisovalerate => 2-oxoisocaproate (module M00432, complete in this genome)
1) 3-Methyl-2-oxobutanoic acid + Acetyl-CoA <=> alpha-Isopropylmalate. alpha-Isopropylmalate + CoA <=> Acetyl-CoA + 3-Methyl-2-oxobutanoic acid + H2O (R01213, EC 2.3.3.13). Catalysed by 2-isopropylmalate synthase: leuA (NCTC12151_02628).
2) alpha-Isopropylmalate <=> (2R,3S)-3-Isopropylmalate. alpha-Isopropylmalate <=> 2-Isopropylmaleate + H2O (R03968, EC 4.2.1.33). Catalysed by 3-isopropylmalate/(R)-2-methylmalate dehydratase large subunit: leuC_1 (NCTC12151_02630), leuC1 (NCTC12151_03421); 3-isopropylmalate/(R)-2-methylmalate dehydratase small subunit: leuD1 (NCTC12151_02631), leuD (NCTC12151_03423). Then: (2R,3S)-3-Isopropylmalate <=> 2-Isopropylmaleate + H2O (R04001, EC 4.2.1.33). Catalysed by 3-isopropylmalate/(R)-2-methylmalate dehydratase large subunit: leuC_1, leuC1; 3-isopropylmalate/(R)-2-methylmalate dehydratase small subunit: leuD1, leuD.
3) (2R,3S)-3-Isopropylmalate => 4-Methyl-2-oxopentanoate. (2R,3S)-3-Isopropylmalate + NAD+ <=> (2S)-2-Isopropyl-3-oxosuccinate + NADH + H+ (R04426, EC 1.1.1.85). Catalysed by 3-isopropylmalate dehydrogenase: leuB (NCTC12151_02629). Then: 4-Methyl-2-oxopentanoate + CO2 <=> (2S)-2-Isopropyl-3-oxosuccinate (R01652). Non-enzymatic.

## Phenylalanine biosynthesis, chorismate => phenylpyruvate => phenylalanine (module M00024, complete in this genome)
1) Chorismate <=> Prephenate (R01715, EC 5.4.99.5). Catalysed by chorismate mutase / prephenate dehydratase: pheA (NCTC12151_00954); chorismate mutase / prephenate dehydrogenase: tyrA (NCTC12151_00923).
